Tyrosine metabolism in Escherichia coli H120
Subsystem of AGORA2 Escherichia coli H120, a genome-scale metabolic model of Escherichia coli H120, version 2.01. It holds 20 reactions and 33 genes.

- 3,4-Dihydroxymandelaldehyde + proton + Nicotinamide adenine dinucleotide - reduced <=> 3,4-Dihydroxyphenylethyleneglycol + Nicotinamide adenine dinucleotide in the cytosol. 3, 4-Dihydroxyphenylethyleneglycol:NAD+ Oxidoreductase (EC 1.1.1.1), encoded by WP_001443420.1 or WP_000737334.1 or EREG_RS11395 or EREG_RS08840 or EREG_RS04900 or EREG_RS18870 or EREG_RS19920.
- 3-Hydroxyphenylacetate + proton + Nicotinamide adenine dinucleotide - reduced + O2 => (3,4-dihydroxyphenyl)acetate + Water + Nicotinamide adenine dinucleotide in the cytosol. 3-Hydroxyphenylacetate,NADH:oxygen oxidoreductase (3-hydroxylating) (EC 1.14.13.3), encoded by EREG_RS10885 or WP_001175457.1.
- (3,4-dihydroxyphenyl)acetate + O2 => 5-Carboxymethyl-2-hydroxymuconate semialdehyde + proton in the cytosol. 3,4-dihydroxyphenylacetate 2,3-dioxygenase (EC 1.13.11.15), encoded by (EREG_RS10855 or WP_000516983.1) or (EREG_RS10855 or WP_000516983.1).
- 5-Carboxymethyl-2-hydroxymuconate semialdehyde + Water + Nicotinamide adenine dinucleotide => 5-Carboxymethyl-2-hydroxymuconate + 2 proton + Nicotinamide adenine dinucleotide - reduced in the cytosol. 4 carboxy 2 hydroxymuconate 6 semialdehyde dehydrogenase (EC 1.1.1.312), encoded by EREG_RS10850 or WP_000757512.1.
- 5-Carboxymethyl-2-hydroxymuconate <=> 5-Carboxy-2-oxohept-3-enedioate in the cytosol. 5 carboxymethyl 2 hydroxymuconate delta isomerase (EC 5.3.3.10), encoded by EREG_RS10860.
- 5-Carboxy-2-oxohept-3-enedioate + proton => 2-Hydroxyhepta-2-4-dienedioate + Carbon dioxide in the cytosol. 5 carboxy 2 oxohept 3 enedioate decarboxylation (EC 4.1.1.68), encoded by EREG_RS10845.
- 2-Hydroxyhepta-2-4-dienedioate <=> 2-Oxohept-3-ene-1,7-dioate in the cytosol. 2-hydroxyhepta-2,4-diene-1,7-dioate isomerase (EC 4.1.1.68), encoded by EREG_RS10845 or WP_000679076.1.
- 2-Oxohept-3-ene-1,7-dioate + Water => 2,4-Dihydroxyhept-2-enedioate in the cytosol. 2-oxo-hept-3-ene-1,7-dioate hydratase (EC 4.2.1.-), encoded by EREG_RS10865 or WP_000459750.1.
- 2,4-Dihydroxyhept-2-enedioate => Pyruvate + Succinic semialdehyde in the cytosol. 2,4-dihydroxyhept-2-ene-1,7-dioic acid aldolase (EC 4.1.2.52), encoded by EREG_RS10870.
- L-Arogenate + Nicotinamide adenine dinucleotide <=> Carbon dioxide + Nicotinamide adenine dinucleotide - reduced + L-tyrosine in the cytosol. Arogenate dehydrogenase (NAD+) (EC 1.3.1.43), encoded by 656383.3.2263_10_23.peg.
- S-Adenosyl-L-methionine + Nicotinamide adenine dinucleotide phosphate - reduced + L-tyrosine <=> 5-Deoxyadenosine + proton + Iminoglycine + L-methionine + Nicotinamide adenine dinucleotide phosphate + p-Cresol in the cytosol. 2-iminoacetate synthase, encoded by 656383.3.4918.peg.
- 2-Oxoglutarate + L-tyrosine <=> 3-(4-hydroxyphenyl)pyruvate + L-glutamate in the cytosol. Tyrosine Transaminase (EC 2.6.1.1, 2.6.1.5, 2.6.1.57, 2.6.1.9), encoded by 656383.3.1269_21.peg or 656383.3.2322_16.peg or 656383.3.2656_21.peg or 656383.3.715_21.peg or 656383.3.77_20.peg.
- 3-(4-hydroxyphenyl)pyruvate + O2 => Carbon dioxide + homogentisate in the cytosol. 4-Hydroxyphenylpyruvate:Oxygen Oxidoreductase (EC 1.13.11.27), encoded by EREG_RS11655 or EREG_RS11655.
- 2 3-(4-hydroxyphenyl)pyruvate + O2 => 2 4-hydroxyphenylacetate + 2 Carbon dioxide in the cytosol. 4-Hydroxyphenylpyruvate:oxygen oxidoreductase (decarboxylating), encoded by WP_000815352.1.
- 4-hydroxyphenylacetate + proton + Nicotinamide adenine dinucleotide - reduced + O2 => (3,4-dihydroxyphenyl)acetate + Water + Nicotinamide adenine dinucleotide in the cytosol. 4-hydroxyphenylacetate,nadh[c]:oxygen oxidoreductase (3-hydroxylating) (EC 1.14.13.3), encoded by EREG_RS10885 or WP_001175457.1.
- Maleylpyruvate <=> 3-Fumarylpyruvate in the cytosol. 3-Maleylpyruvate cis-trans-isomerase, encoded by WP_000861334.1 or WP_000969368.1.
- Nicotinamide adenine dinucleotide + Prephenate => 3-(4-hydroxyphenyl)pyruvate + Carbon dioxide + Nicotinamide adenine dinucleotide - reduced in the cytosol. prephenate dehydrogenase (EC 1.3.1.12), encoded by 656383.3.2263_10_23.peg.
- Nicotinamide adenine dinucleotide phosphate + Prephenate => 3-(4-hydroxyphenyl)pyruvate + Carbon dioxide + Nicotinamide adenine dinucleotide phosphate - reduced in the cytosol. PrephenateNADP+ oxidoreductase(decarboxylating) (EC 1.3.1.13), encoded by EREG_RS12655.
- ATP + proton + Protein tyrosine <=> Protein Tyrosine Phosphate + ADP in the cytosol. ATP:[protein]-L-tyrosine O-phosphotransferase (receptor-type), encoded by WP_024186074.1.
- Water + O2 + Tyramine => (4-hydroxyphenyl)acetaldehyde + Hydrogen peroxide + Ammonium in the cytosol. Tyramine:Oxygen Oxidoreductase (Deaminating) (Flavin-Containing) (Cytosol) (EC 1.4.3.21, 1.4.3.4, 1.4.9.2, 1.4.99.4), encoded by EREG_RS19505.